One subsystem of 2702.456 (emmamglass/bacterialvaginosis_interactions), a genome-scale metabolic model of Gardnerella vaginalis: 3 reactions and 4 genes.
The model file names no subsystems; reactions are grouped by the subsystem or pathway that their identifiers have in BiGG, VMH, KEGG or MetaCyc, so a group may be only a fragment of its pathway.
Identifiers like nsl:BOX37_19980 are KEGG genes, often of other species, which seem to stand in for this genome's matching genes.

1. 3-Fumarylpyruvate Fumarylhydrolase, EC 3.7.1.-, 3.7.1.20, 3.7.1.5
   3-Fumarylpyruvate + H2O -> Pyruvate + Fumarate + H+  (cytosol)
   Genes: nsl:BOX37_19980

2. 3,4-Dihydroxyphenylglycolaldehyde Reductase, EC 1.1.1.1
   3,4-Dihydroxymandelaldehyde + NADH + H+ <-> 3,4-Dihydroxyphenylethyleneglycol + NAD  (cytosol)
   Genes: gvg:HMPREF0421_20841 or gvh:HMPREF9231_0240

3. 3-(4-Hydroxyphenyl)pyruvate keto-enol-isomerase, EC 5.3.2.1
   p-hydroxyphenylpyruvate -> 4-Hydroxy-enol-phenylpyruvate  (cytosol)
   Genes: pmf:P9303_17651

Subsystem: Tyrosine metabolism